Transport in Escherichia coli (genome 562.61496)
Subsystem of BiGGr 562_61496, a genome-scale metabolic model of Escherichia coli (genome 562.61496). It holds 132 reactions and 100 genes.
The model file names no subsystems; reactions are grouped by the subsystem or pathway that their identifiers have in BiGG, VMH, KEGG or MetaCyc, so a group may be only a fragment of its pathway.

1. N-acetylmuramate transport via diffusion (extracellular to periplasm)
   N-Acetylmuramate [extracellular space] -> N-Acetylmuramate [periplasm]
   Genes: BKNJDOOD_04592 or BKNJDOOD_03179 or BKNJDOOD_02290

2. N-acetylmuramate transport via PEP:Pyr PTS (periplasm)
   N-Acetylmuramate [periplasm] + phosphonatoenolpyruvate [cytosol] -> N-acetyl-beta-muramate 6-phosphate [cytosol] + pyruvate [cytosol]
   Genes: BKNJDOOD_02059 and BKNJDOOD_02060 and BKNJDOOD_02061 and BKNJDOOD_02048

3. Nitrate reductase (Ubiquinol-8)
   nitrate [periplasm] + ubiquinol-8 [cytosol] -> H2O [periplasm] + nitrite [periplasm] + ubiquinone-8 [cytosol]
   Genes: BKNJDOOD_02304 and BKNJDOOD_02306 and BKNJDOOD_02304 and BKNJDOOD_02302 and BKNJDOOD_02305

4. Nitrite Reductase (Menaquinole-8, periplasm)
   2 hydron [periplasm] + 3 menaquinol-8 [cytosol] + nitrite [periplasm] -> 2 H2O [periplasm] + 3 menaquinone-8 [cytosol] + ammonium [periplasm]
   Genes: BKNJDOOD_05409 and BKNJDOOD_05408 and BKNJDOOD_05407 and BKNJDOOD_05406

5. DsbA protein reoxidation reaction (anaerobic)
   Periplasmic protein disulfide isomerase I (reduced) [periplasm] + menaquinone-8 [cytosol] -> Periplasmic protein disulfide isomerase I (oxidized) [periplasm] + menaquinol-8 [cytosol]
   Genes: BKNJDOOD_03380 and BKNJDOOD_00185

6. Nitrate reductase (Menaquinol-8) (periplasm)
   2 hydron [cytosol] + menaquinol-8 [cytosol] + nitrate [cytosol] -> H2O [cytosol] + 2 hydron [periplasm] + menaquinone-8 [cytosol] + nitrite [cytosol]
   Genes: (BKNJDOOD_03119 and BKNJDOOD_03118 and BKNJDOOD_03120 and BKNJDOOD_03121) or (BKNJDOOD_03328 and BKNJDOOD_03324 and BKNJDOOD_03326 and BKNJDOOD_03327)

7. thymidine transport in via proton symport (periplasm)
   hydron [periplasm] + thymidine [periplasm] <-> hydron [cytosol] + thymidine [cytosol]
   Genes: BKNJDOOD_02070

8. adenosine transport in via proton symport (periplasm)
   adenosine [periplasm] + hydron [periplasm] <-> adenosine [cytosol] + hydron [cytosol]
   Genes: BKNJDOOD_02070

9. cytidine transport in via proton symport (periplasm)
   cytidine [periplasm] + hydron [periplasm] <-> cytidine [cytosol] + hydron [cytosol]
   Genes: BKNJDOOD_02070

10. Nitrate reductase (Ubiquinol-8) (periplasm)
   2 hydron [cytosol] + nitrate [cytosol] + ubiquinol-8 [cytosol] -> H2O [cytosol] + 2 hydron [periplasm] + nitrite [cytosol] + ubiquinone-8 [cytosol]
   Genes: (BKNJDOOD_03119 and BKNJDOOD_03118 and BKNJDOOD_03120 and BKNJDOOD_03121) or (BKNJDOOD_03328 and BKNJDOOD_03324 and BKNJDOOD_03326 and BKNJDOOD_03327)

11. Coprogen transport via ton system (extracellular)
   Coprogen [extracellular space] + hydron [periplasm] -> Coprogen [periplasm] + hydron [cytosol]
   Genes: BKNJDOOD_03535 and BKNJDOOD_03288 and BKNJDOOD_01224 and BKNJDOOD_01223

12. Coprogen transport via ABC system (periplasm)
   ATP(4-) [cytosol] + Coprogen [periplasm] + H2O [cytosol] -> ADP(3-) [cytosol] + Coprogen [cytosol] + hydron [cytosol] + phosphate [cytosol]
   Genes: BKNJDOOD_04688 and BKNJDOOD_04686 and BKNJDOOD_04687

13. Fe-enterobactin transport via ton system (extracellular)
   Fe-enterobactin [extracellular space] + hydron [periplasm] -> Fe-enterobactin [periplasm] + hydron [cytosol]
   Genes: BKNJDOOD_04279 and BKNJDOOD_03288 and BKNJDOOD_01224 and BKNJDOOD_01223

14. Fe-enterobactin transport via ABC system (periplasm)
   ATP(4-) [cytosol] + Fe-enterobactin [periplasm] + H2O [cytosol] -> ADP(3-) [cytosol] + Fe-enterobactin [cytosol] + hydron [cytosol] + phosphate [cytosol]
   Genes: BKNJDOOD_04273 and BKNJDOOD_04269 and BKNJDOOD_04272 and BKNJDOOD_04274

15. Ferroxamine (minus Fe3) secretion (to extracellular)
   Ferroxamine minus Fe(3) [periplasm] + hydron [periplasm] -> Ferroxamine minus Fe(3) [extracellular space] + hydron [cytosol]

16. Fe(III)hydroxamate unloaded secretion (extracellular)
   Fe(III)hydoxamate, unloaded [periplasm] + hydron [periplasm] -> Fe(III)hydoxamate, unloaded [extracellular space] + hydron [cytosol]

17. Ferroxamine (minus Fe3) secretion (to periplasm)
   Ferroxamine minus Fe(3) [cytosol] + hydron [periplasm] -> Ferroxamine minus Fe(3) [periplasm] + hydron [cytosol]

18. Ferrichrome (minus Fe) secretion (to periplasm)
   Ferrichrome minus Fe(III) [cytosol] + hydron [periplasm] -> Ferrichrome minus Fe(III) [periplasm] + hydron [cytosol]

19. Ferrichrome (minus Fe) secretion (to extracellular)
   Ferrichrome minus Fe(III) [periplasm] + hydron [periplasm] -> Ferrichrome minus Fe(III) [extracellular space] + hydron [cytosol]

20. Nitrite Reductase (Ubiquinole-8, periplasm)
   2 hydron [periplasm] + nitrite [periplasm] + 3 ubiquinol-8 [cytosol] -> 2 H2O [periplasm] + ammonium [periplasm] + 3 ubiquinone-8 [cytosol]
   Genes: BKNJDOOD_05409 and BKNJDOOD_05408 and BKNJDOOD_05407 and BKNJDOOD_05406

21. GlcNAc-anhMurNAc tripeptide transport in via proton symport (periplasm)
   N-Acetyl-D-glucosamine(anhydrous)N-Acetylmuramyl-tripeptide [periplasm] + hydron [periplasm] -> N-Acetyl-D-glucosamine(anhydrous)N-Acetylmuramyl-tripeptide [cytosol] + hydron [cytosol]
   Genes: BKNJDOOD_04414

22. GlcNAc-anhMurNAc tetrapeptide transport in via proton symport (periplasm)
   N-Acetyl-D-glucosamine(anhydrous)N-Acetylmuramyl-tetrapeptide [periplasm] + hydron [periplasm] -> N-Acetyl-D-glucosamine(anhydrous)N-Acetylmuramyl-tetrapeptide [cytosol] + hydron [cytosol]
   Genes: BKNJDOOD_04414

23. GlcNAc-anhMurNAc transport in via proton symport (periplasm)
   N-Acetyl-D-glucosamine(anhydrous)N-Acetylmuramic acid [periplasm] + hydron [periplasm] -> N-Acetyl-D-glucosamine(anhydrous)N-Acetylmuramic acid [cytosol] + hydron [cytosol]
   Genes: BKNJDOOD_04414

24. Coprogen unloaded secretion
   Coprogen unloaded (no Fe(III)) [cytosol] + hydron [periplasm] -> Coprogen unloaded (no Fe(III)) [periplasm] + hydron [cytosol]

25. Coprogen unloaded secretion (extracellular)
   Coprogen unloaded (no Fe(III)) [periplasm] + hydron [periplasm] -> Coprogen unloaded (no Fe(III)) [extracellular space] + hydron [cytosol]

26. Ferrichrome transport via ton system (extracellular)
   Ferrichrome [extracellular space] + hydron [periplasm] -> Ferrichrome [periplasm] + hydron [cytosol]
   Genes: BKNJDOOD_03288 and BKNJDOOD_01224 and BKNJDOOD_01223 and BKNJDOOD_04689

27. Ferrichrome transport via ABC system (periplasm)
   ATP(4-) [cytosol] + Ferrichrome [periplasm] + H2O [cytosol] -> ADP(3-) [cytosol] + Ferrichrome [cytosol] + hydron [cytosol] + phosphate [cytosol]
   Genes: BKNJDOOD_04686 and BKNJDOOD_04687 and BKNJDOOD_04688

28. Aerobactin transport via ton system (extracellular)
   Aerobactin [extracellular space] + hydron [periplasm] -> Aerobactin [periplasm] + hydron [cytosol]

29. Aerobactin transport via ABC system (periplasm)
   Aerobactin [periplasm] + ATP(4-) [cytosol] + H2O [cytosol] -> ADP(3-) [cytosol] + Aerobactin [cytosol] + hydron [cytosol] + phosphate [cytosol]
   Genes: BKNJDOOD_04688 and BKNJDOOD_04686 and BKNJDOOD_04687

30. Fe(III)hydroxamine transport via ton system (extracellular)
   Fe(III)hydroxamate [extracellular space] + hydron [periplasm] -> Fe(III)hydroxamate [periplasm] + hydron [cytosol]
   Genes: BKNJDOOD_03288 and BKNJDOOD_01224 and BKNJDOOD_01223 and BKNJDOOD_04689

31. Ferric-dicitrate transport via ABC system (periplasm)
   ATP(4-) [cytosol] + Fe(III)hydroxamate [periplasm] + H2O [cytosol] -> ADP(3-) [cytosol] + Fe(III)hydroxamate [cytosol] + hydron [cytosol] + phosphate [cytosol]
   Genes: BKNJDOOD_04688 and BKNJDOOD_04687 and BKNJDOOD_04686

32. Fe(III)hydroxamate unloaded secretion
   Fe(III)hydoxamate, unloaded [cytosol] + hydron [periplasm] -> Fe(III)hydoxamate, unloaded [periplasm] + hydron [cytosol]

33. Ferric 2,3-dihydroxybenzoylserine transport via ton system (extracellular)
   Ferric 2,3-dihydroxybenzoylserine [extracellular space] + hydron [periplasm] -> Ferric 2,3-dihydroxybenzoylserine [periplasm] + hydron [cytosol]
   Genes: (BKNJDOOD_03288 and BKNJDOOD_01224 and BKNJDOOD_01223 and BKNJDOOD_04034) or (BKNJDOOD_03288 and BKNJDOOD_01224 and BKNJDOOD_01223 and BKNJDOOD_02367)

34. Ferroxamine transport via ton system (extracellular)
   Generic ferrioxamine-Fe-III [extracellular space] + hydron [periplasm] -> Generic ferrioxamine-Fe-III [periplasm] + hydron [cytosol]
   Genes: BKNJDOOD_04689 and BKNJDOOD_03288 and BKNJDOOD_01224 and BKNJDOOD_01223

35. Ferroxamine transport via ABC system (periplasm)
   ATP(4-) [cytosol] + Generic ferrioxamine-Fe-III [periplasm] + H2O [cytosol] -> ADP(3-) [cytosol] + Generic ferrioxamine-Fe-III [cytosol] + hydron [cytosol] + phosphate [cytosol]
   Genes: BKNJDOOD_04687 and BKNJDOOD_04686 and BKNJDOOD_04688

36. 2,3-diaminopropionate transport in via proton symport
   2,3-diaminopropionate [periplasm] + hydron [periplasm] -> 2,3-diaminopropionate [cytosol] + hydron [cytosol]

37. Fusidic acid transport via TolC system
   Fusidic acid [periplasm] + hydron [periplasm] -> Fusidic acid [extracellular space] + hydron [cytosol]
   Genes: (BKNJDOOD_04378 and BKNJDOOD_01180 and BKNJDOOD_04379) or (BKNJDOOD_04378 and BKNJDOOD_01180 and BKNJDOOD_02014)

38. Fusidic acid transport via diffusion (extracellular to periplasm)
   Fusidic acid [extracellular space] <-> Fusidic acid [periplasm]
   Genes: BKNJDOOD_02290 or BKNJDOOD_03179 or BKNJDOOD_04592

39. Indole transport via proton symport, irreversible (periplasm)
   hydron [periplasm] + 3H-indole [periplasm] -> hydron [cytosol] + 3H-indole [cytosol]
   Genes: BKNJDOOD_01040

40. 1-O-methyl-Beta-D-glucuronate transport via proton symport (periplasm)
   hydron [periplasm] + 1-O-methyl-Beta-D-glucuronate [periplasm] -> hydron [cytosol] + 1-O-methyl-Beta-D-glucuronate [cytosol]
   Genes: BKNJDOOD_03004

41. Ferric-dicitrate transport via ton system (extracellular)
   Fe(III)dicitrate [extracellular space] + hydron [periplasm] -> Fe(III)dicitrate [periplasm] + hydron [cytosol]
   Genes: GAP

42. Iron transport from ferric-dicitrate via ABC system (periplasm)
   ATP(4-) [cytosol] + Fe(III)dicitrate [periplasm] + H2O [cytosol] -> ADP(3-) [cytosol] + 2 citrate(3-) [cytosol] + iron(3+) [cytosol] + hydron [cytosol] + phosphate [cytosol]
   Genes: GAP

43. Nitrate reductase (Menaquinol-8) (periplasm)
   menaquinol-8 [cytosol] + nitrate [periplasm] -> H2O [periplasm] + menaquinone-8 [cytosol] + nitrite [periplasm]
   Genes: BKNJDOOD_02302 and BKNJDOOD_02305 and BKNJDOOD_02306

44. L-ascorbate transport via PEP:Pyr PTS (periplasm)
   L-ascorbic acid [periplasm] + phosphonatoenolpyruvate [cytosol] -> L-ascorbate-6-phosphate [cytosol] + pyruvate [cytosol]
   Genes: BKNJDOOD_05247 and BKNJDOOD_05250 and BKNJDOOD_02061 and BKNJDOOD_02060 and BKNJDOOD_05249

45. Maltotriose transport via diffusion (extracellular to periplasm) irreversible
   Maltotriose [extracellular space] -> Maltotriose [periplasm]
   Genes: BKNJDOOD_05464

46. Maltotriose transport via ABC system (periplasm)
   ATP(4-) [cytosol] + H2O [cytosol] + Maltotriose [periplasm] -> ADP(3-) [cytosol] + hydron [cytosol] + Maltotriose [cytosol] + phosphate [cytosol]
   Genes: BKNJDOOD_05467 and BKNJDOOD_05465 and BKNJDOOD_05468 and BKNJDOOD_05469

47. MaltotetraoseMaltotriose transport via diffusion (extracellular to periplasm) irreversible
   Maltotetraose [extracellular space] -> Maltotetraose [periplasm]
   Genes: BKNJDOOD_05464

48. Maltotetraose transport via ABC system (periplasm)
   ATP(4-) [cytosol] + H2O [cytosol] + Maltotetraose [periplasm] -> ADP(3-) [cytosol] + hydron [cytosol] + Maltotetraose [cytosol] + phosphate [cytosol]
   Genes: BKNJDOOD_05468 and BKNJDOOD_05469 and BKNJDOOD_05467 and BKNJDOOD_05465

49. MaltopentaoseMaltotriose transport via diffusion (extracellular to periplasm) irreversible
   Maltopentaose [extracellular space] -> Maltopentaose [periplasm]
   Genes: BKNJDOOD_05464

50. Maltopentaose transport via ABC system (periplasm)
   ATP(4-) [cytosol] + H2O [cytosol] + Maltopentaose [periplasm] -> ADP(3-) [cytosol] + hydron [cytosol] + Maltopentaose [cytosol] + phosphate [cytosol]
   Genes: BKNJDOOD_05465 and BKNJDOOD_05469 and BKNJDOOD_05468 and BKNJDOOD_05467

51. Thiosulfate transport via diffusion (extracellular to periplasm)
   Thiosulfate [extracellular space] <-> Thiosulfate [periplasm]
   Genes: BKNJDOOD_04592 or BKNJDOOD_03179 or BKNJDOOD_02290

52. Thiosulfate transport via ABC system (periplasm)
   ATP(4-) [cytosol] + H2O [cytosol] + Thiosulfate [periplasm] -> ADP(3-) [cytosol] + hydron [cytosol] + phosphate [cytosol] + Thiosulfate [cytosol]
   Genes: (BKNJDOOD_02054 and BKNJDOOD_02055 and BKNJDOOD_02053 and BKNJDOOD_00117) or (BKNJDOOD_02055 and BKNJDOOD_02052 and BKNJDOOD_02053 and BKNJDOOD_02054)

53. Lipid (cold) A transport via ABC system (periplasm)
   ATP(4-) [cytosol] + H2O [cytosol] + Cold adapted KDO(2)-lipid (A) [cytosol] -> ADP(3-) [cytosol] + hydron [cytosol] + Cold adapted KDO(2)-lipid (A) [periplasm] + phosphate [cytosol]
   Genes: BKNJDOOD_03856

54. Cold lipid A transport via ABC system (periplasm to extracellular)
   ATP(4-) [cytosol] + H2O [cytosol] + Cold adapted KDO(2)-lipid (A) [periplasm] -> ADP(3-) [cytosol] + hydron [cytosol] + Cold adapted KDO(2)-lipid (A) [extracellular space] + phosphate [cytosol]
   Genes: BKNJDOOD_05160 and BKNJDOOD_05161 and BKNJDOOD_00997 and BKNJDOOD_00995 and BKNJDOOD_00996 and BKNJDOOD_04813 and BKNJDOOD_04216

55. D-methionine transport via diffusion (extracellular to periplasm)
   D-Methionine [extracellular space] <-> D-Methionine [periplasm]
   Genes: BKNJDOOD_04592 or BKNJDOOD_03179 or BKNJDOOD_02290

56. D-methionine transport via ABC system (periplasm)
   ATP(4-) [cytosol] + H2O [cytosol] + D-Methionine [periplasm] -> ADP(3-) [cytosol] + hydron [cytosol] + D-Methionine [cytosol] + phosphate [cytosol]
   Genes: BKNJDOOD_04632 and BKNJDOOD_04631 and BKNJDOOD_04633

57. 1,4-alpha-D-glucan transport via diffusion (extracellular to periplasm) irreversible
   1,4-alpha-D-glucan [extracellular space] -> 1,4-alpha-D-glucan [periplasm]
   Genes: BKNJDOOD_05464

58. 1,4-alpha-D-glucan transport via ABC system (periplasm)
   1,4-alpha-D-glucan [periplasm] + ATP(4-) [cytosol] + H2O [cytosol] -> 1,4-alpha-D-glucan [cytosol] + ADP(3-) [cytosol] + hydron [cytosol] + phosphate [cytosol]
   Genes: BKNJDOOD_05469 and BKNJDOOD_05467 and BKNJDOOD_05465 and BKNJDOOD_05468

59. LalaDgluMdapDala (pentapeptide) transport via diffusion (extracellular to periplasm)
   L-alanine-D-glutamate-meso-2,6-diaminoheptanedioate-D-alanine [extracellular space] <-> L-alanine-D-glutamate-meso-2,6-diaminoheptanedioate-D-alanine [periplasm]
   Genes: BKNJDOOD_04592 or BKNJDOOD_03179 or BKNJDOOD_02290

60. Tetrapeptide (LalaDgluMdapDala) transport via ABC system (periplasm)
   L-alanine-D-glutamate-meso-2,6-diaminoheptanedioate-D-alanine [periplasm] + ATP(4-) [cytosol] + H2O [cytosol] -> L-alanine-D-glutamate-meso-2,6-diaminoheptanedioate-D-alanine [cytosol] + ADP(3-) [cytosol] + hydron [cytosol] + phosphate [cytosol]
   Genes: (BKNJDOOD_03299 and BKNJDOOD_03294 and BKNJDOOD_03297 and BKNJDOOD_03296 and BKNJDOOD_03295) or (BKNJDOOD_02331 and BKNJDOOD_02327 and BKNJDOOD_02330 and BKNJDOOD_02329)

61. LalaDgluMdap (tripeptide) transport via diffusion (extracellular to periplasm)
   L-alanine-D-glutamate-meso-2,6-diaminoheptanedioate [extracellular space] <-> L-alanine-D-glutamate-meso-2,6-diaminoheptanedioate [periplasm]
   Genes: BKNJDOOD_04592 or BKNJDOOD_03179 or BKNJDOOD_02290

62. Tripeptide (LalaDgluMdap) transport via ABC system (periplasm)
   L-alanine-D-glutamate-meso-2,6-diaminoheptanedioate [periplasm] + ATP(4-) [cytosol] + H2O [cytosol] -> L-alanine-D-glutamate-meso-2,6-diaminoheptanedioate [cytosol] + ADP(3-) [cytosol] + hydron [cytosol] + phosphate [cytosol]
   Genes: (BKNJDOOD_03296 and BKNJDOOD_03294 and BKNJDOOD_03297 and BKNJDOOD_03198 and BKNJDOOD_03295) or (BKNJDOOD_02331 and BKNJDOOD_02327 and BKNJDOOD_02330 and BKNJDOOD_02329) or (BKNJDOOD_03296 and BKNJDOOD_03294 and BKNJDOOD_03295 and BKNJDOOD_03297 and BKNJDOOD_03299)

63. GlcNAc-anhMurNAc transport via diffusion (extracellular to periplasm)
   N-Acetyl-D-glucosamine(anhydrous)N-Acetylmuramic acid [extracellular space] <-> N-Acetyl-D-glucosamine(anhydrous)N-Acetylmuramic acid [periplasm]
   Genes: BKNJDOOD_04592 or BKNJDOOD_03179 or BKNJDOOD_02290

64. Transport (cytoplasm to periplasm)
   Undecaprenyl phosphate-4-amino-4-deoxy-L-arabinose [cytosol] -> Undecaprenyl phosphate-4-amino-4-deoxy-L-arabinose [periplasm]
   Genes: BKNJDOOD_02231 and BKNJDOOD_02232

65. 2-Acyl-sn-glycero-3-phosphoethanolamine (n-C12:0) transporter via facilitated diffusion (periplasm)
   2-Acyl-sn-glycero-3-phosphoethanolamine (n-C12:0) [periplasm] -> 2-Acyl-sn-glycero-3-phosphoethanolamine (n-C12:0) [cytosol]
   Genes: BKNJDOOD_01537

66. 2-Acyl-sn-glycero-3-phosphatidate (n-C12:0) transporter via facilitated diffusion (periplasm)
   2-dodecanoyl-sn-glycerol 3-phosphate [periplasm] -> 2-dodecanoyl-sn-glycerol 3-phosphate [cytosol]
   Genes: BKNJDOOD_01537

67. 2-Acyl-sn-glycero-3-phosphoglycerol (n-C18:0) transporter via facilitated diffusion (periplasm)
   2-Acyl-sn-glycero-3-phosphoglycerol (n-C18:0) [periplasm] -> 2-Acyl-sn-glycero-3-phosphoglycerol (n-C18:0) [cytosol]
   Genes: BKNJDOOD_01537

68. 2-Acyl-sn-glycero-3-phosphoglycerol (n-C14:1) transporter via facilitated diffusion (periplasm)
   2-Acyl-sn-glycero-3-phosphoglycerol (n-C14:1) [periplasm] -> 2-Acyl-sn-glycero-3-phosphoglycerol (n-C14:1) [cytosol]
   Genes: BKNJDOOD_01537

69. 2-Acyl-sn-glycero-3-phosphoglycerol (n-C16:1) transporter via facilitated diffusion (periplasm)
   2-Acyl-sn-glycero-3-phosphoglycerol (n-C16:1) [periplasm] -> 2-Acyl-sn-glycero-3-phosphoglycerol (n-C16:1) [cytosol]
   Genes: BKNJDOOD_01537

70. 2-Acyl-sn-glycero-3-phosphoglycerol (n-C18:1) transporter via facilitated diffusion (periplasm)
   2-Acyl-sn-glycero-3-phosphoglycerol (n-C18:1) [periplasm] -> 2-Acyl-sn-glycero-3-phosphoglycerol (n-C18:1) [cytosol]
   Genes: BKNJDOOD_01537

71. Phosphatidylglycerol transport via ABC system (n-C16:1, periplasm)
   ATP(4-) [cytosol] + H2O [cytosol] + Phosphatidylglycerol (dihexadec-9-enoyl, n-C16:1) [cytosol] -> ADP(3-) [cytosol] + hydron [cytosol] + Phosphatidylglycerol (dihexadec-9-enoyl, n-C16:1) [periplasm] + phosphate [cytosol]
   Genes: BKNJDOOD_03856

72. Phosphatidylglycerophosphate transport via ABC system (n-C12:0, periplasm)
   ATP(4-) [cytosol] + H2O [cytosol] + Phosphatidylglycerophosphate (didodecanoyl, n-C12:0) [cytosol] -> ADP(3-) [cytosol] + hydron [cytosol] + Phosphatidylglycerophosphate (didodecanoyl, n-C12:0) [periplasm] + phosphate [cytosol]
   Genes: BKNJDOOD_03856

73. Phosphatidylglycerophosphate transport via ABC system (n-C16:1, periplasm)
   ATP(4-) [cytosol] + H2O [cytosol] + Phosphatidylglycerophosphate (dihexadec-9-enoyl, n-C16:1) [cytosol] -> ADP(3-) [cytosol] + hydron [cytosol] + Phosphatidylglycerophosphate (dihexadec-9-enoyl, n-C16:1) [periplasm] + phosphate [cytosol]
   Genes: BKNJDOOD_03856

74. Phosphatidylglycerophosphate transport via ABC system (n-C18:1, periplasm)
   ATP(4-) [cytosol] + H2O [cytosol] + Phosphatidylglycerophosphate (dioctadec-11-enoyl, n-C18:1) [cytosol] -> ADP(3-) [cytosol] + hydron [cytosol] + Phosphatidylglycerophosphate (dioctadec-11-enoyl, n-C18:1) [periplasm] + phosphate [cytosol]
   Genes: BKNJDOOD_03856

75. Phosphatidate transport via ABC system (n-C12:0, periplasm)
   ATP(4-) [cytosol] + H2O [cytosol] + 1,2-didodecanoyl-sn-glycerol 3-phosphate [cytosol] -> ADP(3-) [cytosol] + hydron [cytosol] + 1,2-didodecanoyl-sn-glycerol 3-phosphate [periplasm] + phosphate [cytosol]
   Genes: BKNJDOOD_03856

76. Phosphatidate transport via ABC system (n-C18:1, periplasm)
   ATP(4-) [cytosol] + H2O [cytosol] + 1,2-dioctadec-11-enoyl-sn-glycerol 3-phosphate [cytosol] -> ADP(3-) [cytosol] + hydron [cytosol] + 1,2-dioctadec-11-enoyl-sn-glycerol 3-phosphate [periplasm] + phosphate [cytosol]
   Genes: BKNJDOOD_03856

77. 2-Acyl-sn-glycero-3-phosphoglycerol (n-C14:0) transporter via facilitated diffusion (periplasm)
   2-Acyl-sn-glycero-3-phosphoglycerol (n-C14:0) [periplasm] -> 2-Acyl-sn-glycero-3-phosphoglycerol (n-C14:0) [cytosol]
   Genes: BKNJDOOD_01537

78. 2-Acyl-sn-glycero-3-phosphoglycerol (n-C16:0) transporter via facilitated diffusion (periplasm)
   2-Acyl-sn-glycero-3-phosphoglycerol (n-C16:0) [periplasm] -> 2-Acyl-sn-glycero-3-phosphoglycerol (n-C16:0) [cytosol]
   Genes: BKNJDOOD_01537

79. Phosphatidylglycerol transport via ABC system (n-C16:0, periplasm)
   ATP(4-) [cytosol] + H2O [cytosol] + Phosphatidylglycerol (dihexadecanoyl, n-C16:0) [cytosol] -> ADP(3-) [cytosol] + hydron [cytosol] + Phosphatidylglycerol (dihexadecanoyl, n-C16:0) [periplasm] + phosphate [cytosol]
   Genes: BKNJDOOD_03856

80. Phosphatidylglycerophosphate transport via ABC system (n-C14:0, periplasm)
   ATP(4-) [cytosol] + H2O [cytosol] + Phosphatidylglycerophosphate (ditetradecanoyl, n-C14:0) [cytosol] -> ADP(3-) [cytosol] + hydron [cytosol] + Phosphatidylglycerophosphate (ditetradecanoyl, n-C14:0) [periplasm] + phosphate [cytosol]
   Genes: BKNJDOOD_03856

81. Maltohexaose transport via diffusion (extracellular to periplasm) irreversible
   Maltohexaose [extracellular space] -> Maltohexaose [periplasm]
   Genes: BKNJDOOD_05464

82. Maltohexaose transport via ABC system (periplasm)
   ATP(4-) [cytosol] + H2O [cytosol] + Maltohexaose [periplasm] -> ADP(3-) [cytosol] + hydron [cytosol] + Maltohexaose [cytosol] + phosphate [cytosol]
   Genes: BKNJDOOD_05467 and BKNJDOOD_05469 and BKNJDOOD_05468 and BKNJDOOD_05465

83. 2,3-diaminopropionate transport via diffusion
   2,3-diaminopropionate [extracellular space] <-> 2,3-diaminopropionate [periplasm]
   Genes: BKNJDOOD_04592 or BKNJDOOD_03179 or BKNJDOOD_02290

84. Murein polymerizing transglycosylase
   2 undecaprenyldiphospho-N-acetyl-(N-acetylglucosaminyl)muramoyl-L-alanyl-D-gamma-glutamyl-meso-2,6-diaminopimeloyl-D-alanyl-D-alanine(4-) [cytosol] -> 2 hydron [cytosol] + Two linked disacharide pentapeptide murein units (uncrosslinked, middle of chain) [periplasm] + 2 ditrans,polycis-undecaprenyl diphosphate(3-) [cytosol]
   Genes: (BKNJDOOD_03572 and BKNJDOOD_04779 and BKNJDOOD_00988) or (BKNJDOOD_00782 and BKNJDOOD_03572 and BKNJDOOD_04779) or (BKNJDOOD_01963 and BKNJDOOD_03572 and BKNJDOOD_04779) or (BKNJDOOD_04695 and BKNJDOOD_03572 and BKNJDOOD_04779)

85. Murein polymerizing transglycosylase 2 (three linked units)
   Two linked disacharide pentapeptide murein units (uncrosslinked, middle of chain) [periplasm] + undecaprenyldiphospho-N-acetyl-(N-acetylglucosaminyl)muramoyl-L-alanyl-D-gamma-glutamyl-meso-2,6-diaminopimeloyl-D-alanyl-D-alanine(4-) [cytosol] -> hydron [cytosol] + Three linked disacharide pentapeptide murein units (uncrosslinked, middle of chain) [periplasm] + ditrans,polycis-undecaprenyl diphosphate(3-) [cytosol]
   Genes: (BKNJDOOD_04695 and BKNJDOOD_03572 and BKNJDOOD_04779) or (BKNJDOOD_03572 and BKNJDOOD_04779 and BKNJDOOD_00988) or (BKNJDOOD_00782 and BKNJDOOD_03572 and BKNJDOOD_04779) or (BKNJDOOD_01963 and BKNJDOOD_03572 and BKNJDOOD_04779)

86. glucose transport via diffusion (extracellular to periplasm)
   D-glucopyranose [extracellular space] <-> D-glucopyranose [periplasm]
   Genes: BKNJDOOD_04592 or BKNJDOOD_03179 or BKNJDOOD_02290

87. Core oligosaccharide lipid A transport via ABC system (periplasm)
   ATP(4-) [cytosol] + Core oligosaccharide lipid A [cytosol] + H2O [cytosol] -> ADP(3-) [cytosol] + Core oligosaccharide lipid A [periplasm] + hydron [cytosol] + phosphate [cytosol]
   Genes: BKNJDOOD_03856

88. Core oligosaccharide lipid A transport via ABC system (periplasm to extracellular)
   ATP(4-) [cytosol] + Core oligosaccharide lipid A [periplasm] + H2O [cytosol] -> ADP(3-) [cytosol] + Core oligosaccharide lipid A [extracellular space] + hydron [cytosol] + phosphate [cytosol]
   Genes: BKNJDOOD_04216 and BKNJDOOD_00996 and BKNJDOOD_05160 and BKNJDOOD_00995 and BKNJDOOD_00997 and BKNJDOOD_04813 and BKNJDOOD_05161

89. Phosphatidylethanolamine transport via ABC system (n-C14:1, periplasm)
   ATP(4-) [cytosol] + H2O [cytosol] + Phosphatidylethanolamine (ditetradec-7-enoyl, n-C14:1) [cytosol] -> ADP(3-) [cytosol] + hydron [cytosol] + Phosphatidylethanolamine (ditetradec-7-enoyl, n-C14:1) [periplasm] + phosphate [cytosol]
   Genes: BKNJDOOD_03856

90. Phosphatidylethanolamine transport via ABC system (n-C16:1, periplasm)
   ATP(4-) [cytosol] + H2O [cytosol] + Phosphatidylethanolamine (dihexadec-9enoyl, n-C16:1) [cytosol] -> ADP(3-) [cytosol] + hydron [cytosol] + Phosphatidylethanolamine (dihexadec-9enoyl, n-C16:1) [periplasm] + phosphate [cytosol]
   Genes: BKNJDOOD_03856

91. Phosphatidylglycerol transport via ABC system (n-C14:0, periplasm)
   ATP(4-) [cytosol] + H2O [cytosol] + Phosphatidylglycerol (ditetradecanoyl, n-C14:0) [cytosol] -> ADP(3-) [cytosol] + hydron [cytosol] + Phosphatidylglycerol (ditetradecanoyl, n-C14:0) [periplasm] + phosphate [cytosol]
   Genes: BKNJDOOD_03856

92. Phosphatidylglycerol transport via ABC system (n-C14:1, periplasm)
   ATP(4-) [cytosol] + H2O [cytosol] + Phosphatidylglycerol (ditetradec-7-enoyl, n-C14:1) [cytosol] -> ADP(3-) [cytosol] + hydron [cytosol] + Phosphatidylglycerol (ditetradec-7-enoyl, n-C14:1) [periplasm] + phosphate [cytosol]
   Genes: BKNJDOOD_03856

93. Phosphatidylglycerol transport via ABC system (n-C18:0, periplasm)
   ATP(4-) [cytosol] + H2O [cytosol] + Phosphatidylglycerol (dioctadecanoyl, n-C18:0) [cytosol] -> ADP(3-) [cytosol] + hydron [cytosol] + Phosphatidylglycerol (dioctadecanoyl, n-C18:0) [periplasm] + phosphate [cytosol]
   Genes: BKNJDOOD_03856

94. Phosphatidylglycerol transport via ABC system (n-C18:1, periplasm)
   ATP(4-) [cytosol] + H2O [cytosol] + Phosphatidylglycerol (dioctadec-11-enoyl, n-C18:1) [cytosol] -> ADP(3-) [cytosol] + hydron [cytosol] + Phosphatidylglycerol (dioctadec-11-enoyl, n-C18:1) [periplasm] + phosphate [cytosol]
   Genes: BKNJDOOD_03856

95. Phosphatidylglycerophosphate transport via ABC system (n-C14:1, periplasm)
   ATP(4-) [cytosol] + H2O [cytosol] + Phosphatidylglycerophosphate (ditetradec-7-enoyl, n-C14:1) [cytosol] -> ADP(3-) [cytosol] + hydron [cytosol] + Phosphatidylglycerophosphate (ditetradec-7-enoyl, n-C14:1) [periplasm] + phosphate [cytosol]
   Genes: BKNJDOOD_03856

96. Phosphatidylglycerophosphate transport via ABC system (n-C16:0, periplasm)
   ATP(4-) [cytosol] + H2O [cytosol] + Phosphatidylglycerophosphate (dihexadecanoyl, n-C16:0) [cytosol] -> ADP(3-) [cytosol] + hydron [cytosol] + Phosphatidylglycerophosphate (dihexadecanoyl, n-C16:0) [periplasm] + phosphate [cytosol]
   Genes: BKNJDOOD_03856

97. Phosphatidylglycerophosphate transport via ABC system (n-C18:0, periplasm)
   ATP(4-) [cytosol] + H2O [cytosol] + Phosphatidylglycerophosphate (dioctadecanoyl, n-C18:0) [cytosol] -> ADP(3-) [cytosol] + hydron [cytosol] + Phosphatidylglycerophosphate (dioctadecanoyl, n-C18:0) [periplasm] + phosphate [cytosol]
   Genes: BKNJDOOD_03856

98. Phosphatidylglycerol transport via ABC system (n-C12:0, periplasm)
   ATP(4-) [cytosol] + H2O [cytosol] + Phosphatidylglycerol (didodecanoyl, n-C12:0) [cytosol] -> ADP(3-) [cytosol] + hydron [cytosol] + Phosphatidylglycerol (didodecanoyl, n-C12:0) [periplasm] + phosphate [cytosol]
   Genes: BKNJDOOD_03856

99. Phosphatidylethanolamine transport via ABC system (n-C14:0, periplasm)
   ATP(4-) [cytosol] + H2O [cytosol] + Phosphatidylethanolamine (ditetradecanoyl, n-C14:0) [cytosol] -> ADP(3-) [cytosol] + hydron [cytosol] + Phosphatidylethanolamine (ditetradecanoyl, n-C14:0) [periplasm] + phosphate [cytosol]
   Genes: BKNJDOOD_03856

100. 2-Acyl-sn-glycero-3-phosphoethanolamine (n-C14:1) transporter via facilitated diffusion (periplasm)
   2-Acyl-sn-glycero-3-phosphoethanolamine (n-C14:1) [periplasm] -> 2-Acyl-sn-glycero-3-phosphoethanolamine (n-C14:1) [cytosol]
   Genes: BKNJDOOD_01537

101. 2-Acyl-sn-glycero-3-phosphoethanolamine (n-C16:1) transporter via facilitated diffusion (periplasm)
   2-Acyl-sn-glycero-3-phosphoethanolamine (n-C16:1) [periplasm] -> 2-Acyl-sn-glycero-3-phosphoethanolamine (n-C16:1) [cytosol]
   Genes: BKNJDOOD_01537

102. 2-Acyl-sn-glycero-3-phosphatidate (n-C16:1) transporter via facilitated diffusion (periplasm)
   2-hexadec-9-enoyl-sn-glycerol 3-phosphate [periplasm] -> 2-hexadec-9-enoyl-sn-glycerol 3-phosphate [cytosol]
   Genes: BKNJDOOD_01537

103. 2-Acyl-sn-glycero-3-phosphatidate (n-C18:1) transporter via facilitated diffusion (periplasm)
   2-octadec-11-enoyl-sn-glycerol 3-phosphate [periplasm] -> 2-octadec-11-enoyl-sn-glycerol 3-phosphate [cytosol]
   Genes: BKNJDOOD_01537

104. 2-Acyl-sn-glycero-3-phosphoglycerol (n-C12:0) transporter via facilitated diffusion (periplasm)
   2-Acyl-sn-glycero-3-phosphoglycerol (n-C12:0) [periplasm] -> 2-Acyl-sn-glycero-3-phosphoglycerol (n-C12:0) [cytosol]
   Genes: BKNJDOOD_01537

105. Phosphatidate transport via ABC system (n-C14:1, periplasm)
   ATP(4-) [cytosol] + H2O [cytosol] + 1,2-ditetradec-7-enoyl-sn-glycerol 3-phosphate [cytosol] -> ADP(3-) [cytosol] + hydron [cytosol] + 1,2-ditetradec-7-enoyl-sn-glycerol 3-phosphate [periplasm] + phosphate [cytosol]
   Genes: BKNJDOOD_03856

106. Phosphatidate transport via ABC system (n-C16:1, periplasm)
   ATP(4-) [cytosol] + H2O [cytosol] + 1,2-dihexadec-9-enoyl-sn-glycerol 3-phosphate [cytosol] -> ADP(3-) [cytosol] + hydron [cytosol] + 1,2-dihexadec-9-enoyl-sn-glycerol 3-phosphate [periplasm] + phosphate [cytosol]
   Genes: BKNJDOOD_03856

107. Phosphatidate transport via ABC system (n-C18:0, periplasm)
   ATP(4-) [cytosol] + H2O [cytosol] + 1,2-dioctadecanoyl-sn-glycerol 3-phosphate [cytosol] -> ADP(3-) [cytosol] + hydron [cytosol] + 1,2-dioctadecanoyl-sn-glycerol 3-phosphate [periplasm] + phosphate [cytosol]
   Genes: BKNJDOOD_03856

108. Phosphatidylethanolamine transport via ABC system (n-C12:0, periplasm)
   ATP(4-) [cytosol] + H2O [cytosol] + Phosphatidylethanolamine (didodecanoyl, n-C12:0) [cytosol] -> ADP(3-) [cytosol] + hydron [cytosol] + Phosphatidylethanolamine (didodecanoyl, n-C12:0) [periplasm] + phosphate [cytosol]
   Genes: BKNJDOOD_03856

109. DsbA protein reoxidation reaction (aerobic)
   Periplasmic protein disulfide isomerase I (reduced) [periplasm] + ubiquinone-8 [cytosol] -> Periplasmic protein disulfide isomerase I (oxidized) [periplasm] + ubiquinol-8 [cytosol]
   Genes: BKNJDOOD_03380 and BKNJDOOD_00185

110. Thiol:disulfide reductase (DsbC)
   Protein disulfide isomerase II (oxidized) [periplasm] + Fused thiol:disulfide interchange protein (reduced) [cytosol] -> Protein disulfide isomerase II (reduced) [periplasm] + Fused thiol:disulfide interchange protein (oxidized) [cytosol]
   Genes: BKNJDOOD_01485 and BKNJDOOD_05319

111. 2-Acyl-sn-glycero-3-phosphoethanolamine (n-C18:1) transporter via facilitated diffusion (periplasm)
   2-Acyl-sn-glycero-3-phosphoethanolamine (n-C18:1) [periplasm] -> 2-Acyl-sn-glycero-3-phosphoethanolamine (n-C18:1) [cytosol]
   Genes: BKNJDOOD_01537

112. 2-Acyl-sn-glycero-3-phosphatidate (n-C14:0) transporter via facilitated diffusion (periplasm)
   2-tetradecanoyl-sn-glycerol 3-phosphate [periplasm] -> 2-tetradecanoyl-sn-glycerol 3-phosphate [cytosol]
   Genes: BKNJDOOD_01537

113. 2-Acyl-sn-glycero-3-phosphatidate (n-C16:0) transporter via facilitated diffusion (periplasm)
   2-hexadecanoyl-sn-glycerol 3-phosphate [periplasm] -> 2-hexadecanoyl-sn-glycerol 3-phosphate [cytosol]
   Genes: BKNJDOOD_01537

114. 2-Acyl-sn-glycero-3-phosphatidate (n-C18:0) transporter via facilitated diffusion (periplasm)
   2-octadecanoyl-sn-glycerol 3-phosphate [periplasm] -> 2-octadecanoyl-sn-glycerol 3-phosphate [cytosol]
   Genes: BKNJDOOD_01537

115. 2-Acyl-sn-glycero-3-phosphatidate (n-C14:1) transporter via facilitated diffusion (periplasm)
   2-tetradec-7-enoyl-sn-glycerol 3-phosphate [periplasm] -> 2-tetradec-7-enoyl-sn-glycerol 3-phosphate [cytosol]
   Genes: BKNJDOOD_01537

116. Phosphatidylethanolamine transport via ABC system (n-C18:1, periplasm)
   ATP(4-) [cytosol] + H2O [cytosol] + Phosphatidylethanolamine (dioctadec-11-enoyl, n-C18:1) [cytosol] -> ADP(3-) [cytosol] + hydron [cytosol] + Phosphatidylethanolamine (dioctadec-11-enoyl, n-C18:1) [periplasm] + phosphate [cytosol]
   Genes: BKNJDOOD_03856

117. Thiol:disulfide reductase (DsbG)
   Fused thiol:disulfide interchange protein (reduced) [cytosol] + Periplasmic disulfide isomerase/thiol-disulphide oxidase (oxidized) [periplasm] -> Fused thiol:disulfide interchange protein (oxidized) [cytosol] + Periplasmic disulfide isomerase/thiol-disulphide oxidase (reduced) [periplasm]
   Genes: BKNJDOOD_04255 and BKNJDOOD_05319

118. Arabinose modified core oligosaccharide lipid A transport via ABC system (periplasm to extracellular)
   4-Amino-4-deoxy-L-arabinose modified core oligosaccharide lipid A [periplasm] + ATP(4-) [cytosol] + H2O [cytosol] -> 4-Amino-4-deoxy-L-arabinose modified core oligosaccharide lipid A [extracellular space] + ADP(3-) [cytosol] + hydron [cytosol] + phosphate [cytosol]
   Genes: BKNJDOOD_05160 and BKNJDOOD_05161 and BKNJDOOD_00997 and BKNJDOOD_00995 and BKNJDOOD_00996 and BKNJDOOD_04813 and BKNJDOOD_04216

119. Enterobacterial common antigen (x4) core oligosaccharide lipid A transport via ABC system (periplasm to extracellular)
   ATP(4-) [cytosol] + (enterobacterial common antigen)x4 core oligosaccharide lipid A [periplasm] + H2O [cytosol] -> ADP(3-) [cytosol] + (enterobacterial common antigen)x4 core oligosaccharide lipid A [extracellular space] + hydron [cytosol] + phosphate [cytosol]
   Genes: BKNJDOOD_05160 and BKNJDOOD_05161 and BKNJDOOD_00997 and BKNJDOOD_00995 and BKNJDOOD_00996 and BKNJDOOD_04813 and BKNJDOOD_04216

120. Core oligosaccharide lipid A diphosphate transport via ABC system (periplasm to extracellular)
   ATP(4-) [cytosol] + Core oligosaccharide lipid A diphosphate [periplasm] + H2O [cytosol] -> ADP(3-) [cytosol] + Core oligosaccharide lipid A diphosphate [extracellular space] + hydron [cytosol] + phosphate [cytosol]
   Genes: BKNJDOOD_05160 and BKNJDOOD_05161 and BKNJDOOD_00997 and BKNJDOOD_00995 and BKNJDOOD_00996 and BKNJDOOD_04813 and BKNJDOOD_04216

121. 23dhbsz3 Fe III transport via ABC system periplasm
   ATP(4-) [cytosol] + 2-3-dihydroxybenzoylserine trimer-Fe-III [periplasm] + H2O [cytosol] -> ADP(3-) [cytosol] + 2-3-dihydroxybenzoylserine trimer-Fe-III [cytosol] + hydron [cytosol] + phosphate [cytosol]
   Genes: BKNJDOOD_04274 and BKNJDOOD_04273 and BKNJDOOD_04272 and BKNJDOOD_04269

122. FAD transporter, periplasm
   FAD [cytosol] -> FAD [periplasm]
   Genes: BKNJDOOD_02601

123. Transport of poly-?-1,6-N-acetyl-D-glucosamine (poly-?-1,6-N-acetyl-D-glucosamine synthase)
   Poly-?-1,6-N-acetyl-D-glucosamine [cytosol] -> Poly-?-1,6-N-acetyl-D-glucosamine [periplasm]
   Genes: BKNJDOOD_03666 and BKNJDOOD_03665

124. FAD transport, outer membrane
   FAD [periplasm] <-> FAD [extracellular space]
   Genes: BKNJDOOD_04592 or BKNJDOOD_02290 or BKNJDOOD_03179

125. 1-O-methyl-Beta-D-glucuronate via diffusion (extracellular)
   1-O-methyl-Beta-D-glucuronate [extracellular space] <-> 1-O-methyl-Beta-D-glucuronate [periplasm]
   Genes: BKNJDOOD_03179 or BKNJDOOD_04592 or BKNJDOOD_02290

126. FMN transporter, periplasm
   FMN [cytosol] -> FMN [periplasm]
   Genes: BKNJDOOD_02601

127. FMN transport, outer membrane
   FMN [periplasm] <-> FMN [extracellular space]
   Genes: BKNJDOOD_04592 or BKNJDOOD_02290 or BKNJDOOD_03179

128. manganese transport in via permease (no H+)
   manganese(2+) [cytosol] -> manganese(2+) [periplasm]
   Genes: BKNJDOOD_02784

129. O16 antigen (x4) core oligosaccharide lipid A transport via ABC system (periplasm to extracellular)
   ATP(4-) [cytosol] + H2O [cytosol] + (O16 antigen)x4 core oligosaccharide lipid A [periplasm] -> ADP(3-) [cytosol] + hydron [cytosol] + (O16 antigen)x4 core oligosaccharide lipid A [extracellular space] + phosphate [cytosol]
   Genes: BKNJDOOD_05160 and BKNJDOOD_05161 and BKNJDOOD_00997 and BKNJDOOD_00995 and BKNJDOOD_00996 and BKNJDOOD_04813 and BKNJDOOD_04216

130. Phosphoethanolamine lipid A transport via ABC system (periplasm to extracellular)
   ATP(4-) [cytosol] + Phosphoethanolamine KDO(2)-lipid (A) [periplasm] + H2O [cytosol] -> ADP(3-) [cytosol] + Phosphoethanolamine KDO(2)-lipid (A) [extracellular space] + hydron [cytosol] + phosphate [cytosol]
   Genes: BKNJDOOD_05160 and BKNJDOOD_05161 and BKNJDOOD_00997 and BKNJDOOD_00995 and BKNJDOOD_00996 and BKNJDOOD_04813 and BKNJDOOD_04216

131. O16 antigen (flippase, cytoplasm to periplasm)
   O16 antigen undecaprenyl diphosphate [cytosol] -> O16 antigen undecaprenyl diphosphate [periplasm]
   Genes: GAP

132. Phosphoethanolamine lipid IVa transport via vector periplasm to extracellular
   1' Phosphoethanolamin lipidIVa [periplasm] -> Periplasmic lipid A binding protein [periplasm] + 1' Phosphoethanolamin lipidIVa [extracellular space]
   Genes: BKNJDOOD_03164

Genes: BKNJDOOD_04592, BKNJDOOD_03179, BKNJDOOD_02290, BKNJDOOD_02054, BKNJDOOD_02055, BKNJDOOD_02053, BKNJDOOD_00117, BKNJDOOD_02052, BKNJDOOD_02304, BKNJDOOD_02306, BKNJDOOD_02302, BKNJDOOD_02305, BKNJDOOD_03119, BKNJDOOD_03118, BKNJDOOD_03120, BKNJDOOD_03121, BKNJDOOD_03328, BKNJDOOD_03324, BKNJDOOD_03326, BKNJDOOD_03327, BKNJDOOD_02070, BKNJDOOD_04687, BKNJDOOD_04686, BKNJDOOD_04688, BKNJDOOD_04273, BKNJDOOD_04269, BKNJDOOD_04272, BKNJDOOD_04274, BKNJDOOD_05247, BKNJDOOD_05250, BKNJDOOD_02061, BKNJDOOD_02060, BKNJDOOD_05249, BKNJDOOD_03535, BKNJDOOD_03288, BKNJDOOD_01224, BKNJDOOD_01223, BKNJDOOD_04279, BKNJDOOD_05464, BKNJDOOD_03856, BKNJDOOD_05409, BKNJDOOD_05408, BKNJDOOD_05407, BKNJDOOD_05406, BKNJDOOD_03296, BKNJDOOD_03294, BKNJDOOD_03297, BKNJDOOD_03198, BKNJDOOD_03295, BKNJDOOD_02331, BKNJDOOD_02327, BKNJDOOD_02330, BKNJDOOD_02329, BKNJDOOD_03299, BKNJDOOD_04414, BKNJDOOD_05467, BKNJDOOD_05469, BKNJDOOD_05468, BKNJDOOD_05465, BKNJDOOD_04632, BKNJDOOD_04631, BKNJDOOD_04633, BKNJDOOD_04689, BKNJDOOD_02059, BKNJDOOD_02048, BKNJDOOD_02231, BKNJDOOD_02232, BKNJDOOD_01537, BKNJDOOD_04034, BKNJDOOD_02367, BKNJDOOD_03572, BKNJDOOD_04779, BKNJDOOD_00988, BKNJDOOD_00782, BKNJDOOD_01963, BKNJDOOD_04695, BKNJDOOD_03380, BKNJDOOD_00185, BKNJDOOD_01485, BKNJDOOD_05319, BKNJDOOD_04255, BKNJDOOD_05160, BKNJDOOD_05161, BKNJDOOD_00997, BKNJDOOD_00995, BKNJDOOD_00996, BKNJDOOD_04813, BKNJDOOD_04216, BKNJDOOD_04378, BKNJDOOD_01180, BKNJDOOD_04379, BKNJDOOD_02014, BKNJDOOD_02601, BKNJDOOD_03666, BKNJDOOD_03665, BKNJDOOD_01040, BKNJDOOD_03004, BKNJDOOD_02784, GAP, BKNJDOOD_03164